One subsystem of SRR9220238.asm1 (Gibbons-Lab/2021_microbiome_course_data), a genome-scale metabolic model of an organism or community that the file does not name: 3 reactions.
The model file names no subsystems; reactions are grouped by the subsystem or pathway that their identifiers have in BiGG, VMH, KEGG or MetaCyc, so a group may be only a fragment of its pathway.

1. Aminoacetaldehyde oxidation
   Aminoacetaldehyde + H2O + NAD+ <=> Glycine + 2 H+ + NADH  (cytosol)

2. Metanesulfonate reductase  NADPH2, EC 1.8.2.2
   Methanethiol + 3 H2O + 3 NADP+ <=> 4 H+ + Methanesulfonate + 3 NADPH  (cytosol)

3. PAPSSH, EC 3.6.2.2
   2 H+ + Adenosine 3',5'-bisphosphate + Sulfate <=> H2O + 3'-Phosphoadenylyl sulfate  (cytosol)

Subsystem: Sulfur metabolism